Starch and sucrose metabolism in Granulicatella elegans ATCC 700633
Subsystem of 626369.3 (emmamglass/ProbioticsAndWomensHealth), a genome-scale metabolic model of Granulicatella elegans ATCC 700633. It holds 12 reactions and 14 genes.
The model file names no subsystems; reactions are grouped by the subsystem or pathway that their identifiers have in BiGG, VMH, KEGG or MetaCyc, so a group may be only a fragment of its pathway.
The model names genes by KEGG entries, such as caw:Q783_07940. These are probably homologs, not this organism's own genes.

reaction | equation | compartment | EC | gene rule | PMID
rxn11965_c: rxn11965 | TRHL + Protein N-pros-phosphohistidine <=> Trehalose 6-phosphate + Protein histidine | cytosol | 2.7.1.69 | caw:Q783_07940 | -
rxn15449_c: Protein-N(pai)-phosphohistidine:sugar N(pai)-phosphotransferase | Maltose + Protein N-pros-phosphohistidine <=> maltose-6-phosphate + Protein histidine | cytosol | 2.7.1.69 | caw:Q783_07940 or sgw:D7D53_02315 | -
rxn15604_c: R06212 | Sucrose + Protein N-pros-phosphohistidine <=> 6-Phosphosucrose + Protein histidine | cytosol | 2.7.1.69 | ssb:SSUBM407_1795 or bmd:BMD_3721 | -
rxn30018_c: Beta-Fructofuranosidase | 6-Phosphosucrose + H2O <=> D-glucose-6-phosphate + D-Fructose | cytosol | 3.2.1.26 | carc:NY10_1345 | -
rxn00577_c: Sucrose:Phosphate Alpha-D-Glucosyltransferase | Sucrose + Phosphate <=> D-Fructose + Glucose-1-phosphate | cytosol | 2.4.1.7 | lmc:Lm4b_00279 | -
rxn31426_c: 1,4-alpha-D-Glucan:orthophosphate alpha-D-glucosyltransferase | Amylose + Glucose-1-phosphate <=> Starch + Phosphate | cytosol | 2.4.1.1 | sip:N597_08855 or gha:NCTC10459_01076 or scf:Spaf_2048 | -
rxn19776_c: Adenosine Diphosphate Glucose Pyrophosphorylase | ATP + Glucose-1-phosphate => ADPglucose + PPi | cytosol | 2.7.7.27 | gha:NCTC10459_01079 or got:AXE85_04270 | -
rxn28256_c: R06088 | H2O + Sucrose <=> FRUCTOSE + ALPHA-D-GLUCOSE | cytosol | 3.2.1.20, 3.2.1.26, 3.2.1.48 | carc:NY10_1345 | -
rxn15233_c: Isomaltose 6-alpha-D-glucanohydrolase | Brachiose + H2O <=> beta-D-Glucose + ALPHA-D-GLUCOSE | cytosol | 3.2.1.10 | scp:HMPREF0833_11798 | -
rxn33580_c: Cellobiose Glucohydrolase | CELB + H2O <=> 2 beta-D-Glucose | cytosol | 3.2.1.21 | noa:BKM31_32915 | -
rxn38344_c: Hexokinase | ATP + FRUCTOSE <=> ADP + H+ + 6-O-phosphonato-beta-D-fructofuranose | cytosol | 2.7.1.1, 2.7.1.4 | eav:EH197_09445 | -
rxn06403_c: D-Glucoside glucohydrolase | D-Glucoside + H2O <=> ROH + D-Glucose | cytosol | 3.2.1.21 | noa:BKM31_32915 | -

Genes: caw:Q783_07940, sgw:D7D53_02315, lmc:Lm4b_00279, sip:N597_08855, gha:NCTC10459_01076, scf:Spaf_2048, carc:NY10_1345, ssb:SSUBM407_1795, bmd:BMD_3721, gha:NCTC10459_01079, got:AXE85_04270, noa:BKM31_32915, eav:EH197_09445, scp:HMPREF0833_11798